Glycine, serine and threonine metabolism in Acutalibacter muris
Subsystem of 1796620.0 (lanl/friendlyNets), a genome-scale metabolic model of Acutalibacter muris. It holds 16 reactions and 18 genes.
The model file names no subsystems; reactions are grouped by the subsystem or pathway that their identifiers have in BiGG, VMH, KEGG or MetaCyc, so a group may be only a fragment of its pathway.

1. ATP:L-aspartate 4-phosphotransferase (rxn00337_c0), EC 2.7.2.4
   ATP + L-Aspartate ⇌ 4-Phospho-L-aspartate + ADP  (cytosol)
   Genes: WP_066541145.1 or WP_066534217.1

2. L-Aspartate-4-semialdehyde:NADP+ oxidoreductase (phosphorylating) (rxn01643_c0), EC 1.2.1.11
   NADPH + H+ + 4-Phospho-L-aspartate → NADP + Phosphate + L-Aspartate4-semialdehyde  (cytosol)
   Genes: WP_066541150.1

3. L-Homoserine:NAD+ oxidoreductase (rxn01301_c0), EC 1.1.1.3
   L-Homoserine + NAD ⇌ NADH + H+ + L-Aspartate4-semialdehyde  (cytosol)
   Genes: WP_066534221.1

4. L-Homoserine:NADP+ oxidoreductase (rxn01302_c0), EC 1.1.1.3
   NADP + L-Homoserine ⇌ NADPH + H+ + L-Aspartate4-semialdehyde  (cytosol)
   Genes: WP_066534221.1

5. 5,10-Methylenetetrahydrofolate:glycine hydroxymethyltransferase (rxn00692_c0), EC 2.1.2.1
   H2O + Glycine + 5-10-Methylenetetrahydrofolate ⇌ Tetrahydrofolate + L-Serine  (cytosol)
   Genes: WP_066535077.1

6. L-serine ammonia-lyase (rxn00165_c0), EC 4.2.1.13, 4.3.1.17, 4.3.1.19
   L-Serine → NH3 + Pyruvate  (cytosol)
   Genes: (WP_066537666.1 and WP_066537666.1) or WP_066535106.1

7. L-serine hydro-lyase (adding homocysteine; L-cystathionine-forming) (rxn15167_c0), EC 4.2.1.22
   L-Serine + Homocysteine → H2O + (2R)-2-azaniumyl-4-{[(2R)-2-azaniumyl-2-carboxylatoethyl]sulfanyl}butanoate  (cytosol)

8. ATP:L-homoserine O-phosphotransferase (rxn01300_c0), EC 2.7.1.39
   ATP + L-Homoserine → O-Phospho-L-homoserine + ADP + H+  (cytosol)
   Genes: WP_066534219.1

9. O-phospho-L-homoserine phosphate-lyase (adding water;L-threonine-forming) (rxn01069_c0), EC 4.2.3.1, 4.2.99.2
   H2O + O-Phospho-L-homoserine → Phosphate + L-Threonine  (cytosol)
   Genes: WP_066533356.1

10. L-threonine ammonia-lyase (2-oxobutanoate-forming) (rxn00737_c0), EC 4.3.1.19
   L-Threonine → 2-Oxobutyrate + NH3  (cytosol)
   Genes: WP_066535106.1

11. L-Threonine:NAD+ oxidoreductase (rxn01068_c0), EC 1.1.1.103
   NAD + L-Threonine ⇌ L-2-Amino-acetoacetate + NADH + H+  (cytosol)
   Genes: WP_066534204.1

12. 3-Phospho-D-glycerate:NAD+ 2-oxidoreductase (rxn01101_c0), EC 1.1.1.95
   NAD + 3-Phosphoglycerate ⇌ 3-Phosphonooxypyruvate + NADH + H+  (cytosol)
   Genes: WP_066539412.1 or WP_066536596.1 or WP_066533619.1 or WP_066533620.1

13. 3-Phosphoserine:2-oxoglutarate aminotransferase (rxn02914_c0), EC 2.6.1.52
   phosphoserine + 2-Oxoglutarate ⇌ L-Glutamate + 3-Phosphonooxypyruvate  (cytosol)
   Genes: WP_066539414.1

14. choline dehydrogenase (rxn10770_c0), EC 1.1.1.1
   NAD + Choline ⇌ Betaine aldehyde + NADH + H+  (cytosol)
   Genes: WP_066535059.1 or WP_066536561.1

15. Acetyl-CoA:glycine C-acetyltransferase (rxn00274_c0), EC 2.3.1.29
   Acetyl-CoA + Glycine → CoA + L-2-Amino-acetoacetate  (cytosol)
   Genes: WP_066534205.1

16. Succinyl-CoA:glycine C-succinyl-transferase(decarboxylating) (rxn00599_c0), EC 2.3.1.37
   Glycine + H+ + Succinyl-CoA → CoA + CO2 + 5-Aminolevulinate  (cytosol)